One subsystem of 2702.445 (emmamglass/bacterialvaginosis_interactions), a genome-scale metabolic model of Gardnerella vaginalis: 29 reactions and 30 genes.
The model file names no subsystems; reactions are grouped by the subsystem or pathway that their identifiers have in BiGG, VMH, KEGG or MetaCyc, so a group may be only a fragment of its pathway.
The model names genes by KEGG entries, such as gvh:HMPREF9231_0807. These are probably homologs, not this organism's own genes.

1. CARBPSYN-RXN, EC 6.3.5.5
   L-Glutamine + H2CO3 + H2O + 2 ATP -> L-Glutamate + Carbamoylphosphate + 2 ADP + Phosphate + 2 H+  (cytosol)
   Genes: gvh:HMPREF9231_0807 or gvg:HMPREF0421_20758 or haxi:HAALTHF_04080n

2. ASPCARBTRANS-RXN, EC 2.1.3.2
   L-Aspartate + Carbamoylphosphate -> N-Carbamoyl-L-aspartate + Phosphate + H+  (cytosol)
   Genes: gvg:HMPREF0421_20748

3. Dihydroorotase, EC 3.5.2.3
   H+ + N-Carbamoyl-L-aspartate <-> H2O + S-Dihydroorotate  (cytosol)
   Genes: gvg:HMPREF0421_20749

4. (S)-Dihydroorotate:Nad+ Oxidoreductase, EC 1.3.1.14, 1.3.3.2
   S-Dihydroorotate + NAD <-> Orotate + NADH + H+  (cytosol)
   Genes: gvg:HMPREF0421_20752

5. (S)-dihydroorotate:quinone oxidoreductase, EC 1.3.5.2
   Chinone + S-Dihydroorotate <-> Quinol + Orotate  (cytosol)
   Genes: gvh:HMPREF9231_1161

6. OPRT, EC 2.4.2.10
   PPi + H+ + Orotidylic acid <-> PRPP + Orotate  (cytosol)
   Genes: gva:HMPREF0424_0921

7. UMP diphosphorylase, EC 2.4.2.9
   Uracil + PRPP -> UMP + PPi + H+  (cytosol)
   Genes: gvg:HMPREF0421_20089

8. Rxnqt-4150, EC 3.1.3.5
   H2O + UMP -> Uridine + Phosphate  (cytosol)
   Genes: bih:BIP78_1623

9. Ump Kinase, EC 2.7.4.14, 2.7.4.22, 2.7.4.4
   ATP + H+ + UMP <-> ADP + UDP  (cytosol)
   Genes: gvg:HMPREF0421_20809 or ske:Sked_19860

10. ODCase, EC 4.1.1.23
   Orotidylic acid + H+ -> CO2 + UMP  (cytosol)
   Genes: gvg:HMPREF0421_20750 or gvg:HMPREF0421_20759

11. Dctp Deaminase, EC 3.5.4.13
   dCTP + H2O + H+ <-> NH3 + dUTP  (cytosol)
   Genes: gvh:HMPREF9231_0072

12. Dutp Pyrophosphatase, EC 3.6.1.19, 3.6.1.23
   dUTP + H2O -> dUMP + PPi + 2 H+  (cytosol)
   Genes: gvh:HMPREF9231_1158 or cst:CLOST_0588 or gvg:HMPREF0421_20624

13. 5,10-Methylenetetrahydrofolate:dUMP C-methyltransferase, EC 2.1.1.45
   5-10-Methylenetetrahydrofolate + dUMP -> dTMP + Dihydrofolate  (cytosol)
   Genes: gvg:HMPREF0421_20547

14. 5'-nucleotidase (dTMP), EC 3.1.3.35, 3.1.3.5
   H2O + dTMP -> Thymidine + Phosphate  (cytosol)
   Genes: bih:BIP78_1623

15. 5'-Nucleotidase (Dump), EC 3.1.3.5
   H2O + dUMP -> Deoxyuridine + Phosphate  (cytosol)
   Genes: bih:BIP78_1623

16. Atp:Dump Phosphotransferase, EC 2.7.4.4, 2.7.4.9
   ATP + H+ + dUMP <-> dUDP + ADP  (cytosol)

17. 2'-Deoxyuridine 5'-diphosphate:oxidized-thioredoxin, EC 1.17.4.1
   UDP + trdrd <-> dUDP + H2O + trdox  (cytosol)
   Genes: gva:HMPREF0424_0176 or jpo:G7058_09485 or gvh:HMPREF9231_0189 or gva:HMPREF0424_0177 or gvg:HMPREF0421_21333

18. Atp:Dudp Phosphotransferase, EC 2.7.4.6
   ATP + dUDP <-> ADP + dUTP  (cytosol)

19. Thioredoxin Reductase (Nadph), EC 1.6.4.5, 1.8.1.9
   trdox + NADPH + H+ <-> trdrd + NADP  (cytosol)
   Genes: psyh:D0S48_18060 or gvg:HMPREF0421_20118 or tsm:ASU32_13775

20. 2'-Deoxycytidine diphosphate:oxidized-thioredoxin 2'-oxidoreductase, EC 1.17.4.1
   CDP + trdrd <-> dCDP + H2O + trdox  (cytosol)
   Genes: gva:HMPREF0424_0176 or jpo:G7058_09485 or gvh:HMPREF9231_0189 or gva:HMPREF0424_0177 or gvg:HMPREF0421_21333

21. Cytidylate Kinase, EC 2.7.4.14, 2.7.4.25
   ATP + H+ + dCMP <-> ADP + dCDP  (cytosol)
   Genes: ske:Sked_19860

22. 5'-Nucleotidase (Dcmp), EC 3.1.3.-, 3.1.3.5
   dCMP + H2O -> Deoxycytidine + Phosphate  (cytosol)
   Genes: bih:BIP78_1623

23. Cytidine-5'-Monophosphate Phosphohydrolase, EC 3.1.3.5, 3.1.3.91
   H2O + CMP -> Cytidine + Phosphate  (cytosol)
   Genes: bih:BIP78_1623

24. P1,P4-Bis(5'-Uridyl)-Tetraphosphate Uridylohydrolase, EC 3.6.1.17
   UppppU + H2O -> UTP + H+ + UMP  (cytosol)
   Genes: pas:Pars_2202

25. CTP aminohydrolase, EC 3.5.4.13
   CTP + H2O + H+ <-> NH3 + UTP  (cytosol)
   Genes: gvh:HMPREF9231_0072

26. CTP synthase, EC 6.3.4.2
   H2O + ATP + L-Glutamine + UTP -> ADP + Phosphate + L-Glutamate + CTP + 2 H+  (cytosol)
   Genes: gvh:HMPREF9231_0452

27. Utp:Ammonia Ligase (Adp-Forming), EC 6.3.4.2
   ATP + NH3 + UTP -> ADP + Phosphate + CTP + 2 H+  (cytosol)
   Genes: gvh:HMPREF9231_0452

28. ATP:pseudouridine 5'-phosphotransferase, EC 2.7.1.83
   Pseudouridine + ATP <-> Pseudouridine 5'-phosphate + ADP + H+  (cytosol)
   Genes: gvg:HMPREF0421_21148

29. Cytidylate Kinase, EC 2.7.4.14, 2.7.4.25
   ATP + CMP + H+ <-> ADP + CDP  (cytosol)
   Genes: ske:Sked_19860

Genes: psyh:D0S48_18060, gvg:HMPREF0421_20118, tsm:ASU32_13775, gvh:HMPREF9231_0807, gvg:HMPREF0421_20758, haxi:HAALTHF_04080n, gvh:HMPREF9231_1158, cst:CLOST_0588, gvg:HMPREF0421_20624, gvg:HMPREF0421_20748, gvg:HMPREF0421_20089, gva:HMPREF0424_0176, jpo:G7058_09485, gvh:HMPREF9231_0189, gva:HMPREF0424_0177, gvg:HMPREF0421_21333, gvg:HMPREF0421_20750, gvg:HMPREF0421_20759, gvg:HMPREF0421_20547, gvh:HMPREF9231_0072, bih:BIP78_1623, gvg:HMPREF0421_20752, gvg:HMPREF0421_20749, pas:Pars_2202, gvg:HMPREF0421_21148, gvh:HMPREF9231_0452, gvg:HMPREF0421_20809, ske:Sked_19860, gvh:HMPREF9231_1161, gva:HMPREF0424_0921

Subsystem: Pyrimidine metabolism